One subsystem of iNF517_reducedFVA_splitted (gabrieletaz/MINN), a genome-scale metabolic model of an organism or community that the file does not name: 8 reactions and 4 genes.
The model file names no subsystems; reactions are grouped by the subsystem or pathway that their identifiers have in BiGG, VMH, KEGG or MetaCyc, so a group may be only a fragment of its pathway.

reaction | equation | compartment | EC | gene rule | PMID
Histidinol-phosphatase | H2O + L-Histidinol phosphate => L-Histidinol + Phosphate | cytosol | 3.1.3.15 | LLMG_RS06530 | -
Histidinol dehydrogenase | H2O + L-Histidinol + 2 NAD+ => 3 H+ + L-Histidine + 2 NADH | cytosol | 1.1.1.23 | LLMG_RS06565 | -
ATP phosphoribosyltransferase | ATP + 5-Phospho-alpha-D-ribose 1-diphosphate => Diphosphate + 1-(5-Phosphoribosyl)-ATP | cytosol | 2.4.2.17 | LLMG_RS06570 | -
Phosphoribosyl-ATP pyrophosphatase | H2O + 1-(5-Phosphoribosyl)-ATP => H+ + Diphosphate + 1-(5-Phosphoribosyl)-AMP | cytosol | 3.6.1.31 | LLMG_RS06535 | -
Phosphoribosylpyrophosphate synthetase | ATP + Alpha-D-Ribose 5-phosphate => AMP + H+ + 5-Phospho-alpha-D-ribose 1-diphosphate | cytosol | 2.7.6.1 | - | -
Phosphoribosylpyrophosphate synthetase | AMP + H+ + 5-Phospho-alpha-D-ribose 1-diphosphate => ATP + Alpha-D-Ribose 5-phosphate | cytosol | 2.7.6.1 | - | -
1-(5-phosphoribosyl)-5-[(5-phosphoribosylamino)methylideneamino)imidazole-4-carboxamide isomerase | 1-(5-Phosphoribosyl)-5-[(5-phosphoribosylamino)methylideneamino]imidazole-4-carboxamide => 5-[(5-phospho-1-deoxyribulos-1-ylamino)methylideneamino]-1-(5-phosphoribosyl)imidazole-4-carboxamide | cytosol | 5.3.1.16 | - | -
1-(5-phosphoribosyl)-5-[(5-phosphoribosylamino)methylideneamino)imidazole-4-carboxamide isomerase | 5-[(5-phospho-1-deoxyribulos-1-ylamino)methylideneamino]-1-(5-phosphoribosyl)imidazole-4-carboxamide => 1-(5-Phosphoribosyl)-5-[(5-phosphoribosylamino)methylideneamino]imidazole-4-carboxamide | cytosol | 5.3.1.16 | - | -

Subsystem: Histidine metabolism